Propanoate metabolism in Enterococcus faecium TX0082
Subsystem of AGORA2 Enterococcus faecium TX0082, a genome-scale metabolic model of Enterococcus faecium TX0082, version 2.01. It holds 9 reactions and 15 genes.

1. 2-Hydroxybutyrate:NAD+ Oxidoreductase (2HBO), EC 1.1.1.27
   2-Hydroxybutyrate + Nicotinamide adenine dinucleotide <=> 2-Oxobutanoate + proton + Nicotinamide adenine dinucleotide - reduced  (cytosol)
   Genes: HMPREF9522_RS09715 or E6A31_RS06465 or HMPREF9522_RS11785 or WP_002322082.1
   Rhea 36374; KEGG R01000; MetaNetX MNXR94796

2. 2-Oxobutanoate formate lyase (OBTFL), EC 2.3.1.54
   2-Oxobutanoate + Coenzyme A => Formate + Propanoyl-CoA  (cytosol)
   Genes: HMPREF9522_RS09470
   MetaNetX MNXR3938

3. Phosphate acetyltransferase (PTA2), EC 2.3.1.8
   hydrogenphosphate + Propanoyl-CoA => Coenzyme A + Propanoyl phosphate  (cytosol)
   Genes: pta or HMPREF9522_RS04135
   MetaNetX MNXR4501

4. Propionate kinase (PPAKr), EC 2.7.2.1
   ADP + Propanoyl phosphate <=> ATP + Propionate  (cytosol)
   Genes: E6A31_RS11830 or HMPREF9522_RS06300
   MetaNetX MNXR4375

5. S 2 Methyl 3 oxopropanoyl CoA pyruvate carboxyltransferase (PYRCT)
   (S)-methylmalonyl-CoA(5-) + Pyruvate <=> Oxaloacetate + Propanoyl-CoA  (cytosol)
   Genes: E6A31_RS06345 or HMPREF9522_RS07320
   MetaNetX MNXR84576

6. Malonyl CoA pyruvate carboxytransferase (MALCOAPYRCT)
   Malonyl-CoA + Pyruvate <=> Acetyl-CoA + Oxaloacetate  (cytosol)
   Genes: HMPREF9522_RS07320 or E6A31_RS06345
   MetaNetX MNXR14578

7. Acetoacetyl Coenzyme A:Acetate Coa-Transferase (AACOAT), EC 6.2.1.16
   Acetoacetate + ATP + Coenzyme A => Acetoacetyl-CoA + AMP + Diphosphate  (cytosol)
   Genes: HMPREF9522_RS09605 and unknown gene
   Rhea 16120; KEGG R01357; MetaNetX MNXR95136

8. ATP:branched-chain-fatty-acid 1-phosphotransferase (BFAPT)
   ATP + proton + Isobutyrate, 2-Methylpropanoate <=> 2-Methylpropanoyl phosphate + ADP  (cytosol)
   Genes: WP_002286872.1

9. 3-Oxopropanoate:NADP+ oxidoreductase (decarboxylating, CoA-acetylating) (MMSAD5)
   Coenzyme A + 3-oxopropanoate + Nicotinamide adenine dinucleotide phosphate <=> proton + Malonyl-CoA + Nicotinamide adenine dinucleotide phosphate - reduced  (cytosol)
   Genes: HMPREF9522_RS05260 or E6A31_RS02070
   MetaNetX MNXR8994

Genes: HMPREF9522_RS09715, E6A31_RS06465, HMPREF9522_RS11785, WP_002322082.1, HMPREF9522_RS09605, WP_002286872.1, HMPREF9522_RS07320, E6A31_RS06345, HMPREF9522_RS05260, E6A31_RS02070, HMPREF9522_RS09470, E6A31_RS11830, HMPREF9522_RS06300, pta, HMPREF9522_RS04135